NM10 (wtscott31/megasphaera-mjr8396c-gem): purine nucleobases degradation I (anaerobic)
Organism: an organism or community that the file does not name
3 reactions and 2 genes.

reaction | equation | compartment | EC | gene rule | PMID
rxn00225_c0: ATP:acetate phosphotransferase | ATP + Acetate <-> ADP + Acetylphosphate | cytosol | 2.7.2.1 | APHY01000035_1_39 | -
rxn00985_c0: ATP:propanoate phosphotransferase | ATP + Propionate <-> ADP + Propionyl phosphate | cytosol | 2.7.2.15, 2.7.2.1 | APHY01000035_1_39 | -
rxn01211_c0: 5,10-Methenyltetrahydrofolate 5-hydrolase(decyclizing) | H2O + 5-10-Methenyltetrahydrofolate <-> H+ + 10-Formyltetrahydrofolate | cytosol | 3.5.4.9 | APHY01000020_1_5 | -